AGORA2 Escherichia coli 93 001: Taurine and hypotaurine metabolism
Organism: Escherichia coli 93 001
3 reactions and 7 genes.

1. 3-Sulfoalanine Carboxy-Lyase (LCYSTCBOXL), EC 4.1.1.15, 4.1.1.29
   L-cysteate(1-) + H+ → CO2 + Taurine  (cytosol)
   Genes: WP_001295380.1 or WP_000978640.1

2. L-arginine:taurine amidinotransferase (TAUAT)
   L-arginine + Taurine ⇌ Ornithine + Taurocyamine  (cytosol)
   Genes: EC93001_RS26455 or EC93001_RS18295 or EC93001_RS01275 or EC93001_RS06080

3. Hypotaurine:NAD+ Oxidoreductase (r0381)
   H2O + Hypotaurine + NAD+ ⇌ H+ + NADH + Taurine  (cytosol)
   Genes: WP_000160811.1